A KEGG organism pathway
Organism: Pseudomonas cavernae (Prokaryotes > Bacteria > other Gammaproteobacteria > Pseudomonas)
Derived from the reference map by orthology, which does not show that the pathway is active here.
Only part of this genome's gene assignments is listed here.

## Reaction sequence 1
(1) ADP => dADP. dADP + Thioredoxin disulfide + H2O <=> Thioredoxin + ADP (R02017, EC 1.17.4.1). Catalysed by ribonucleoside-diphosphate reductase alpha chain: D3880_00375, D3880_15750; ribonucleoside-diphosphate reductase beta chain: D3880_15755.
(2) dADP <=> dATP. ATP + dADP <=> ADP + dATP (R01137, EC 2.7.4.6). Catalysed by nucleoside-diphosphate kinase: D3880_05980.
(3) New starting compound: GDP => dGDP. dGDP + Thioredoxin disulfide + H2O <=> GDP + Thioredoxin (R02019, EC 1.17.4.1). Catalysed by ribonucleoside-diphosphate reductase alpha chain: D3880_00375, D3880_15750; ribonucleoside-diphosphate reductase beta chain: D3880_15755.
(4) dGDP <=> dGTP. ATP + dGDP <=> ADP + dGTP (R01857, EC 2.7.4.6). Catalysed by nucleoside-diphosphate kinase: D3880_05980.
(5) New starting compound: CDP => dCDP. dCDP + Thioredoxin disulfide + H2O <=> Thioredoxin + CDP (R02024, EC 1.17.4.1). Catalysed by ribonucleoside-diphosphate reductase alpha chain: D3880_00375, D3880_15750; ribonucleoside-diphosphate reductase beta chain: D3880_15755.
(6) dCDP <=> dCTP. ATP + dCDP <=> ADP + dCTP (R02326, EC 2.7.4.6). Catalysed by nucleoside-diphosphate kinase: D3880_05980.
(7) New starting compound: UDP <=> dUDP. dUDP + Thioredoxin disulfide + H2O <=> Thioredoxin + UDP (R02018, EC 1.17.4.1). Catalysed by ribonucleoside-diphosphate reductase alpha chain: D3880_00375, D3880_15750; ribonucleoside-diphosphate reductase beta chain: D3880_15755.
(8) dUDP <=> dUTP. ATP + dUDP <=> ADP + dUTP (R02331, EC 2.7.4.6). Catalysed by nucleoside-diphosphate kinase: D3880_05980.

## Reaction sequence 2
(1) UDP <=> dUDP. Reaction R02018 (D3880_00375, D3880_15750, D3880_15755), as in step 7 of reaction sequence 1.
(2) dUDP <=> dUTP. Reaction R02331 (D3880_05980), as in step 8 of reaction sequence 1.
(3) dUTP => dUMP. dUTP + H2O <=> dUMP + Diphosphate (R02100, EC 3.6.1.23). Catalysed by dUTP diphosphatase: D3880_21760.
(4) dUMP => dTMP. dUMP + 5,10-Methylenetetrahydrofolate <=> Dihydrofolate + dTMP (R02101, EC 2.1.1.45). Catalysed by thymidylate synthase: D3880_01175.
(5) dTMP => dTDP. ATP + dTMP <=> ADP + dTDP (R02094, EC 2.7.4.9). Catalysed by dTMP kinase: D3880_14010.
(6) dTDP <=> dTTP. ATP + dTDP <=> ADP + dTTP (R02093, EC 2.7.4.6). Catalysed by nucleoside-diphosphate kinase: D3880_05980.

## Reaction sequence 3
(1) IMP => Xanthosine 5'-phosphate. IMP + NAD+ + H2O <=> Xanthosine 5'-phosphate + NADH + H+ (R01130, EC 1.1.1.205). Catalysed by IMP dehydrogenase: guaB (D3880_06060).
(2) Xanthosine 5'-phosphate => GMP. ATP + Xanthosine 5'-phosphate + Ammonia <=> AMP + Diphosphate + GMP (R01230, EC 6.3.5.2). Catalysed by GMP synthase (glutamine-hydrolysing): D3880_06065. Alternatively: ATP + Xanthosine 5'-phosphate + L-Glutamine + H2O <=> AMP + Diphosphate + GMP + L-Glutamate (R01231, EC 6.3.5.2). Catalysed by GMP synthase (glutamine-hydrolysing): D3880_06065.
(3) GMP <=> GDP. ATP + GMP <=> ADP + GDP (R00332, EC 2.7.4.8). Catalysed by guanylate kinase: D3880_21810.
(4) GDP <=> GTP. ATP + GDP <=> ADP + GTP (R00330, EC 2.7.4.6). Catalysed by nucleoside-diphosphate kinase: D3880_05980.

## Reaction sequence 4
(1) UMP <=> UDP. ATP + UMP <=> ADP + UDP (R00158, EC 2.7.4.22). Catalysed by uridylate kinase: D3880_06645.
(2) UDP <=> UTP. ATP + UDP <=> ADP + UTP (R00156, EC 2.7.4.6). Catalysed by nucleoside-diphosphate kinase: D3880_05980.
(3) UTP => CTP. ATP + UTP + Ammonia <=> ADP + Orthophosphate + CTP (R00571, EC 6.3.4.2). Catalysed by CTP synthase: D3880_06725. Alternatively: ATP + UTP + L-Glutamine + H2O <=> ADP + Orthophosphate + CTP + L-Glutamate (R00573, EC 6.3.4.2). Catalysed by CTP synthase: D3880_06725.
(4) CTP <=> CDP. ATP + CDP <=> ADP + CTP (R00570, EC 2.7.4.6). Catalysed by nucleoside-diphosphate kinase: D3880_05980.

## Reaction sequence 5 (genes listed for only part of it)
(1) AMP => IMP. Reaction R00181.
(2) IMP => Inosine. IMP + H2O <=> Inosine + Orthophosphate (R01126, EC 3.1.3.5, 3.1.3.-). Catalysed by 5'-nucleotidase: D3880_09920; 5'/3'-nucleotidase: surE (D3880_06775), D3880_17165; GMP/IMP 5'-nucleotidase: D3880_21060.
(3) From the substrate of step 1: AMP => Adenosine. AMP + H2O <=> Adenosine + Orthophosphate (R00183, EC 3.1.3.5). Catalysed by 5'-nucleotidase: D3880_09920; 5'/3'-nucleotidase: surE, D3880_17165.
(4) Adenosine => Inosine. Adenosine + H2O <=> Inosine + Ammonia (R01560, EC 3.5.4.4). Catalysed by purine-nucleoside/S-methyl-5'-thioadenosine phosphorylase / adenosine deaminase: pgeF (D3880_18940).
(5) Inosine <=> Hypoxanthine. Inosine + Orthophosphate <=> Hypoxanthine + alpha-D-Ribose 1-phosphate (R01863, EC 2.4.2.1). Catalysed by purine-nucleoside/S-methyl-5'-thioadenosine phosphorylase / adenosine deaminase: pgeF; purine/pyrimidine-nucleoside phosphorylase: D3880_13730.
(6) Hypoxanthine => Xanthine. Hypoxanthine + NAD+ + H2O <=> Xanthine + NADH + H+ (R01768, EC 1.17.1.4). Catalysed by xanthine dehydrogenase small subunit: xdhA (D3880_09495); xanthine dehydrogenase large subunit: xdhB (D3880_09490).
(7) Xanthine => Urate. Xanthine + NAD+ + H2O <=> Urate + NADH + H+ (R02103, EC 1.17.1.4). Catalysed by xanthine dehydrogenase small subunit: xdhA; xanthine dehydrogenase large subunit: xdhB.

## Reaction sequence 6
(1) IMP => N6-(1,2-Dicarboxyethyl)-AMP. GTP + IMP + L-Aspartate <=> GDP + Orthophosphate + N6-(1,2-Dicarboxyethyl)-AMP (R01135, EC 6.3.4.4). Catalysed by adenylosuccinate synthase: D3880_01940.
(2) N6-(1,2-Dicarboxyethyl)-AMP => AMP. N6-(1,2-Dicarboxyethyl)-AMP <=> Fumarate + AMP (R01083, EC 4.3.2.2). Catalysed by adenylosuccinate lyase: D3880_12380.
(3) AMP <=> ADP. ATP + AMP <=> 2 ADP (R00127, EC 2.7.4.3). Catalysed by adenylate kinase: D3880_06345.
(4) ADP <=> ATP. ATP + NDP <=> ADP + Nucleoside triphosphate (R00331, EC 2.7.4.6). Catalysed by nucleoside-diphosphate kinase: D3880_05980.

## Reaction sequence 7
(1) GMP => Guanosine. GMP + H2O <=> Guanosine + Orthophosphate (R01227, EC 3.1.3.5, 3.1.3.-). Catalysed by 5'-nucleotidase: D3880_09920; 5'/3'-nucleotidase: surE, D3880_17165; GMP/IMP 5'-nucleotidase: D3880_21060.
(2) Guanosine <=> Guanine. Guanosine + Orthophosphate <=> Guanine + alpha-D-Ribose 1-phosphate (R02147, EC 2.4.2.1). Catalysed by purine-nucleoside/S-methyl-5'-thioadenosine phosphorylase / adenosine deaminase: pgeF; purine/pyrimidine-nucleoside phosphorylase: D3880_13730.
(3) Guanine => Xanthine. Guanine + H2O <=> Xanthine + Ammonia (R01676, EC 3.5.4.3). Catalysed by guanine deaminase: guaD (D3880_09480), D3880_12680, guaD (D3880_19680).
(4) Xanthine => Urate. Reaction R02103 (xdhA, xdhB), as in step 7 of reaction sequence 5.

## Further reactions
AMP => Adenine. AMP + H2O <=> Adenine + D-Ribose 5-phosphate (R00182, EC 3.2.2.4). Catalysed by AMP nucleosidase: amn (D3880_19395).
Adenine <=> AMP. AMP + Diphosphate <=> Adenine + 5-Phospho-alpha-D-ribose 1-diphosphate (R00190, EC 2.4.2.7). Catalysed by adenine phosphoribosyltransferase: D3880_09725.
Adenine => Hypoxanthine. Adenine + H2O <=> Hypoxanthine + Ammonia (R01244, EC 3.5.4.2). Catalysed by adenine deaminase: D3880_03405.
Hypoxanthine => IMP. IMP + Diphosphate <=> Hypoxanthine + 5-Phospho-alpha-D-ribose 1-diphosphate (R01132, EC 2.4.2.8). Catalysed by hypoxanthine phosphoribosyltransferase: D3880_04750.
dGTP => Deoxyguanosine. dGTP + H2O <=> Deoxyguanosine + Triphosphate (R01856, EC 3.1.5.1). Catalysed by dGTPase: D3880_14405.
dGMP => Deoxyguanosine. dGMP + H2O <=> Deoxyguanosine + Orthophosphate (R01968, EC 3.1.3.5). Catalysed by 5'-nucleotidase: D3880_09920; 5'/3'-nucleotidase: surE, D3880_17165.
Guanine => GMP. GMP + Diphosphate <=> Guanine + 5-Phospho-alpha-D-ribose 1-diphosphate (R01229, EC 2.4.2.22, 2.4.2.8). Catalysed by hypoxanthine phosphoribosyltransferase: D3880_04750; xanthine phosphoribosyltransferase: D3880_21675.
dGMP <=> dGDP. ATP + dGMP <=> ADP + dGDP (R02090, EC 2.7.4.8). Catalysed by guanylate kinase: D3880_21810.
Cytosine => Uracil. Cytosine + H2O <=> Uracil + Ammonia (R00974, EC 3.5.4.1). Catalysed by cytosine/creatinine deaminase: D3880_13560.
Uracil => UMP. UMP + Diphosphate <=> Uracil + 5-Phospho-alpha-D-ribose 1-diphosphate (R00966, EC 2.4.2.9). Catalysed by uracil phosphoribosyltransferase: D3880_04745; pyrimidine operon attenuation protein / uracil phosphoribosyltransferase: pyrR (D3880_01500).
UMP => Uridine. UMP + H2O <=> Uridine + Orthophosphate (R00963, EC 3.1.3.5). Catalysed by 5'-nucleotidase: D3880_09920; 5'/3'-nucleotidase: surE, D3880_17165.
Uridine <=> Uracil. Uridine + Orthophosphate <=> Uracil + alpha-D-Ribose 1-phosphate (R01876, EC 2.4.2.2). Catalysed by purine/pyrimidine-nucleoside phosphorylase: D3880_13730.
CMP => Cytidine. CMP + H2O <=> Cytidine + Orthophosphate (R00511, EC 3.1.3.5). Catalysed by 5'-nucleotidase: D3880_09920; 5'/3'-nucleotidase: surE, D3880_17165.
CMP <=> CDP. ATP + CMP <=> ADP + CDP (R00512, EC 2.7.4.25). Catalysed by CMP/dCMP kinase: D3880_14855.
Cytidine <=> Cytosine. Cytidine + Orthophosphate <=> Cytosine + alpha-D-Ribose 1-phosphate (R02296, EC 2.4.2.2). Catalysed by purine/pyrimidine-nucleoside phosphorylase: D3880_13730.
dUMP => dUDP. ATP + dUMP <=> ADP + dUDP (R02098, EC 2.7.4.9). Catalysed by dTMP kinase: D3880_14010.
dUMP => Deoxyuridine. dUMP + H2O <=> Deoxyuridine + Orthophosphate (R02102, EC 3.1.3.5). Catalysed by 5'-nucleotidase: D3880_09920; 5'/3'-nucleotidase: surE, D3880_17165.
dCMP => Deoxycytidine. dCMP + H2O <=> Deoxycytidine + Orthophosphate (R01664, EC 3.1.3.5). Catalysed by 5'-nucleotidase: D3880_09920; 5'/3'-nucleotidase: surE, D3880_17165.
dCMP <=> dCDP. ATP + dCMP <=> ADP + dCDP (R01665, EC 2.7.4.25). Catalysed by CMP/dCMP kinase: D3880_14855.
dCTP => dUTP. dCTP + H2O <=> dUTP + Ammonia (R02325, EC 3.5.4.13). Catalysed by dCTP deaminase: D3880_16410.
dTMP => Thymidine. dTMP + H2O <=> Thymidine + Orthophosphate (R01569, EC 3.1.3.5). Catalysed by 5'-nucleotidase: D3880_09920; 5'/3'-nucleotidase: surE, D3880_17165.
Thymidine <=> Thymine. Thymidine + Orthophosphate <=> Thymine + 2-Deoxy-D-ribose 1-phosphate (R01570, EC 2.4.2.2). Catalysed by purine/pyrimidine-nucleoside phosphorylase: D3880_13730.
dTTP => dTMP. dTTP + H2O <=> dTMP + Diphosphate (R11323, EC 3.6.1.9). Catalysed by nucleoside triphosphate diphosphatase: D3880_07045.
Adenosine <=> Adenine. Adenosine + Orthophosphate <=> Adenine + alpha-D-Ribose 1-phosphate (R01561, EC 2.4.2.1). Catalysed by purine-nucleoside/S-methyl-5'-thioadenosine phosphorylase / adenosine deaminase: pgeF; purine/pyrimidine-nucleoside phosphorylase: D3880_13730.
Xanthine => Xanthosine 5'-phosphate. Xanthosine 5'-phosphate + Diphosphate <=> Xanthine + 5-Phospho-alpha-D-ribose 1-diphosphate (R02142, EC 2.4.2.22, 2.4.2.8). Catalysed by hypoxanthine phosphoribosyltransferase: D3880_04750; xanthine phosphoribosyltransferase: D3880_21675.
Xanthosine 5'-phosphate => Xanthosine. Xanthosine 5'-phosphate + H2O <=> Xanthosine + Orthophosphate (R02719, EC 3.1.3.5). Catalysed by 5'-nucleotidase: D3880_09920; 5'/3'-nucleotidase: surE, D3880_17165.
Xanthosine <=> Xanthine. Xanthosine + Orthophosphate <=> Xanthine + alpha-D-Ribose 1-phosphate (R02297, EC 2.4.2.1). Catalysed by purine/pyrimidine-nucleoside phosphorylase: D3880_13730.
ATP => AMP. ATP + H2O <=> AMP + Diphosphate (R00087, EC 3.6.1.9). Catalysed by nucleoside triphosphate diphosphatase: D3880_07045.
GTP => GMP. GTP + H2O <=> GMP + Diphosphate (R00426, EC 3.6.1.9). Catalysed by nucleoside triphosphate diphosphatase: D3880_07045.
UTP => UMP. UTP + H2O <=> UMP + Diphosphate (R00662, EC 3.6.1.9). Catalysed by nucleoside triphosphate diphosphatase: D3880_07045.
CTP => CMP. CTP + H2O <=> CMP + Diphosphate (R00515, EC 3.6.1.9). Catalysed by nucleoside triphosphate diphosphatase: D3880_07045.
XTP => Xanthosine 5'-phosphate. XTP + H2O <=> Xanthosine 5'-phosphate + Diphosphate (R02720, EC 3.6.1.66). Catalysed by XTP/dITP diphosphohydrolase: rdgB (D3880_01415).
dIDP <=> dITP. ATP + dIDP <=> ADP + dITP (R03530, EC 2.7.4.6). Catalysed by nucleoside-diphosphate kinase: D3880_05980.
dITP => 2'-Deoxyinosine 5'-phosphate. dITP + H2O <=> 2'-Deoxyinosine 5'-phosphate + Diphosphate (R03531, EC 3.6.1.66). Catalysed by XTP/dITP diphosphohydrolase: rdgB.
2'-Deoxyinosine 5'-phosphate => Deoxyinosine. 2'-Deoxyinosine 5'-phosphate + H2O <=> Deoxyinosine + Orthophosphate (R12958, EC 3.1.3.5). Catalysed by 5'-nucleotidase: D3880_09920; 5'/3'-nucleotidase: surE, D3880_17165.
IDP <=> ITP. ATP + IDP <=> ADP + ITP (R00722, EC 2.7.4.6). Catalysed by nucleoside-diphosphate kinase: D3880_05980.
dAMP <=> dADP. ATP + dAMP <=> ADP + dADP (R01547, EC 2.7.4.3). Catalysed by adenylate kinase: D3880_06345.
dAMP => Deoxyadenosine. dAMP + H2O <=> Deoxyadenosine + Orthophosphate (R02088, EC 3.1.3.5). Catalysed by 5'-nucleotidase: D3880_09920; 5'/3'-nucleotidase: surE, D3880_17165.

This pathway is Nucleotide metabolism - Pseudomonas cavernae.
KEGG pathway pcav01232
Class: Pathway map

## Modules complete in this genome
Adenine ribonucleotide biosynthesis, IMP => ADP,ATP (M00049)
Guanine ribonucleotide biosynthesis, IMP => GDP,GTP (M00050)
Pyrimidine ribonucleotide biosynthesis, UMP => UDP/UTP,CDP/CTP (M00052)
Deoxyribonucleotide biosynthesis, ADP/GDP/CDP/UDP => dATP/dGTP/dCTP/dUTP (M00053)
Pyrimidine deoxyribonucleotide biosynthesis, UDP => dTTP (M00938)
Guanine ribonucleotide degradation, GMP => Urate (M00959)
Adenine ribonucleotide degradation, AMP => Urate (M00958)
